One subsystem of Path2Models BMID000000141399, a genome-scale metabolic model of Dechloromonas aromatica (strain RCB): 1 reaction and 1 gene.
The model assigns no subsystems; reactions are grouped by the KEGG pathway of their KEGG reaction, so a group may be only a fragment of its pathway. Arrows are two-way because the pipeline did not curate directions.

1. Phosphonoacetate phosphonohydrolase, EC 3.11.1.2
   H2O + hydrogen phosphonatoacetate(2-) <-> H(+) + acetate + phosphate  (intracellular)
   Genes: Daro_0570

Subsystem: Phosphonate and phosphinate metabolism